Pyrimidine metabolism in an organism or community that the file does not name
Subsystem of Rectum.out.p_ctg.gfa.seq.fa.len.linear.fa.bin.1282 (ParkinsonLab/ChickenGIT_modeling), a genome-scale metabolic model of an organism or community that the file does not name. It holds 13 reactions.
The model file names no subsystems; reactions are grouped by the subsystem or pathway that their identifiers have in BiGG, VMH, KEGG or MetaCyc, so a group may be only a fragment of its pathway.

- ATP + UDP <-> ADP + UTP in the cytosol. ATP:UDP phosphotransferase (EC 2.7.4.6), no gene assigned.
- ATP + NH3 + UTP -> ADP + Phosphate + 2 H+ + CTP in the cytosol. UTP:ammonia ligase(ADP-forming) (EC 6.3.4.2), no gene assigned.
- ATP + CDP <-> ADP + CTP in the cytosol. ATP:CDP phosphotransferase (EC 2.7.4.6), no gene assigned.
- L-Aspartate + Carbamoylphosphate <-> Phosphate + H+ + N-Carbamoyl-L-aspartate in the cytosol. Carbamoyl-phosphate:L-aspartate carbamoyltransferase (EC 2.1.3.2), no gene assigned.
- H2O + S-Dihydroorotate <-> H+ + N-Carbamoyl-L-aspartate in the cytosol. (S)-Dihydroorotate amidohydrolase (EC 3.5.2.3), no gene assigned.
- PRPP + Orotate -> H+ + PPi + Orotidylic acid in the cytosol. Orotidine-5'-phosphate:diphosphate phospho-alpha-D-ribosyl-transferase (EC 2.4.2.10), no gene assigned.
- H+ + Orotidylic acid -> UMP + CO2 in the cytosol. orotidine-5'-phosphate carboxy-lyase (UMP-forming) (EC 4.1.1.23), no gene assigned.
- H2O + UMP -> Phosphate + Uridine in the cytosol. Uridine 5'-monophosphate phosphohydrolase (EC 3.1.3.5), no gene assigned.
- ATP + Deoxyuridine -> ADP + H+ + dUMP in the cytosol. ATP:deoxyuridine 5'-phosphotransferase (EC 2.7.1.145, 2.7.1.21, 2.7.1.75), no gene assigned.
- 5-10-Methylenetetrahydrofolate + FADH2 + dUMP -> H+ + Tetrahydrofolate + FAD + dTMP in the cytosol. 5,10-methylenetetrahydrofolate,NADPH:dUMP C-methyltransferase (EC 2.1.1.148), no gene assigned.
- ATP + H+ + dTMP <-> ADP + dTDP in the cytosol. ATP:dTMP phosphotransferase (EC 2.7.4.13, 2.7.4.12), no gene assigned.
- ATP + dTDP <-> ADP + TTP in the cytosol. ATP:dTDP phosphotransferase (EC 2.7.4.6), no gene assigned.
- Phosphate + Deoxyuridine <-> Uracil + deoxyribose-1-phosphate in the cytosol. deoxyuridine:orthophosphate 2-deoxy-D-ribosyltransferase (EC 2.4.2.1), no gene assigned.